One subsystem of Lactobacillus coryniformis subsp. coryniformis CECT 5711 (Tjmoutinho/Lactobacillus), a genome-scale metabolic model of Loigolactobacillus coryniformis subsp. coryniformis CECT 5711: 3 reactions and 4 genes.
The model file names no subsystems; reactions are grouped by the subsystem or pathway that their identifiers have in BiGG, VMH, KEGG or MetaCyc, so a group may be only a fragment of its pathway.

1. S-Adenosyl-L-methionine:tyramine N-methyltransferase, EC 2.1.1.27
   S-Adenosyl-L-methionine + Tyramine ⇌ S-Adenosyl-homocysteine + H+ + N-Methyltyramine  (cytosol)
   Genes: 1185325_._3_._peg_._229

2. 4-Hydroxyphenylpyruvate:oxygen oxidoreductase (decarboxylating), EC 1.2.3.13
   O2 + 2 p-hydroxyphenylpyruvate ⇌ 2 CO2 + 2 4-Hydroxyphenylacetate  (cytosol)
   Genes: 1185325_._3_._peg_._1580 or 1185325_._3_._peg_._2201

3. 3,4-Dihydroxyphenylethyleneglycol:NAD+ oxidoreductase, EC 1.1.1.1
   NAD + 3,4-Dihydroxyphenylethyleneglycol ⇌ NADH + H+ + 3,4-Dihydroxymandelaldehyde  (cytosol)
   Genes: 1185325_._3_._peg_._2224

Subsystem: Tyrosine metabolism